Transport, extracellular in Homo sapiens (part 48 of 94)
Subsystem of Male whole body metabolic reconstruction, Harvetta. (Digital-Metabolic-Twin-Centre/gpuGEM), a genome-scale metabolic model of Homo sapiens. It holds 17797 reactions and 281 genes.

- Eicosapentaenoic acid [extracellular space] ⇌ Eicosapentaenoic acid [cytosol]. Fatty Acid Transport via Diffusion, no gene assigned. MetaNetX MNXR104905.
- H2O [cytosol] + ATP [cytosol] + Testosterone glucuronide [cytosol] → Hydrogen Ion [cytosol] + ADP [cytosol] + Phosphate [cytosol] + Testosterone glucuronide [extracellular space]. Glucuronidated Compound Transport, encoded by ABCC1. MetaNetX MNXR104955.
- Testosterone [extracellular space] ⇌ Testosterone [cytosol]. Testosterone Transport, no gene assigned. MetaNetX MNXR104959.
- Uracil [extracellular space] ⇌ Uracil [cytosol]. Uracil Transport via Faciliated Diffusion, encoded by SLC29A2. MetaNetX MNXR105147.
- H2O [extracellular space] + Urea [extracellular space] ⇌ H2O [cytosol] + Urea [cytosol]. "Urea, Water Symport", encoded by SLC5A1. MetaNetX MNXR105156.
- Urea [extracellular space] ⇌ Urea [cytosol]. Urea Transport via Facilitate Diffusion, encoded by SLC5A1. MetaNetX MNXR105156.
- Sodium [extracellular space] + Uridine [extracellular space] → Sodium [cytosol] + Uridine [cytosol]. Uridine Transport in via Sodium Symport, encoded by SLC28A1 or SLC28A1 or SLC28A3 or SLC28A2. MetaNetX MNXR105167.
- "(24S)-7Alpha,24-Dihydroxycholesterol" [cytosol] ⇌ "(24S)-7Alpha,24-Dihydroxycholesterol" [extracellular space]. 24 Trihydroxy Cholesterol Transport, no gene assigned. MetaNetX MNXR105239.
- Hydrogen sulfide [cytosol] ⇌ Hydrogen sulfide [extracellular space]. Free Diffusion, no gene assigned. MetaNetX MNXR105404.
- Spermidine [cytosol] ⇌ Spermidine [extracellular space]. Active Transport, no gene assigned. MetaNetX MNXR4891.
- Sodium [extracellular space] + Deoxyadenosine [extracellular space] → Sodium [cytosol] + Deoxyadenosine [cytosol]. Concentrative Nucleoside Transporter (Cnt) Tcdb:2.A.41.2.3, encoded by SLC28A1 or SLC28A3. MetaNetX MNXR105433.
- Sodium [extracellular space] + Deoxycytidine [extracellular space] → Sodium [cytosol] + Deoxycytidine [cytosol]. Concentrative Nucleoside Transporter (Cnt) Tcdb:2.A.41.2.3, encoded by SLC28A1 or SLC28A3. MetaNetX MNXR105434.
- Sodium [extracellular space] + Deoxyguanosine [extracellular space] → Sodium [cytosol] + Deoxyguanosine [cytosol]. Concentrative Nucleoside Transporter (Cnt) Tcdb:2.A.41.2.4, encoded by SLC28A2 or SLC28A3. MetaNetX MNXR105435.
- ATP [cytosol] ⇌ ATP [extracellular space]. ATP Exporter (ATP-E) Tcdb:9.A.6.1.1, no gene assigned. MetaNetX MNXR96140.
- Phosphate [cytosol] → Phosphate [extracellular space]. Facilitated Diffusion (EC 4.2.1.1), no gene assigned.
- H2O [cytosol] + ATP [cytosol] + Arachidonic acid [cytosol] → Hydrogen Ion [cytosol] + ADP [cytosol] + Phosphate [cytosol] + Arachidonic acid [extracellular space]. ATP-Binding Cassette (ABC) Tcdb:3.A.1.211.1, encoded by ABCA1. MetaNetX MNXR105486.
- ATP [cytosol] + CoA [cytosol] + Arachidonic acid [extracellular space] → AMP [cytosol] + Pyrophosphate [cytosol] + Arachidonyl-CoA [cytosol]. Arachidonate (N-C18:1) Transport by FATP, encoded by SLC27A1 or SLC27A4.
- Sodium [cytosol] + Arachidonic acid [cytosol] ⇌ Sodium [extracellular space] + Arachidonic acid [extracellular space]. Fatty Acid Electroneutral Transport, encoded by SLC27A5. MetaNetX MNXR99454.
- H2O [cytosol] + ATP [cytosol] + Oleic acid [cytosol] → Hydrogen Ion [cytosol] + ADP [cytosol] + Phosphate [cytosol] + Oleic acid [extracellular space]. ATP-Binding Cassette (ABC) Tcdb:3.A.1.211.1, encoded by ABCA1. MetaNetX MNXR105488.
- H2O [cytosol] + ATP [cytosol] + Tetracosanoic acid [cytosol] → Hydrogen Ion [cytosol] + ADP [cytosol] + Phosphate [cytosol] + Tetracosanoic acid [extracellular space]. ATP-Binding Cassette (ABC) Tcdb:3.A.1.211.1, encoded by ABCA1. MetaNetX MNXR105494.
- ATP [cytosol] + CoA [cytosol] + Tetracosanoic acid [extracellular space] → AMP [cytosol] + Pyrophosphate [cytosol] + Tetracosanoyl-CoA [cytosol]. Lignocerate Transport by FATP, encoded by SLC27A1 or SLC27A2.
- Sodium [cytosol] + Tetracosanoic acid [cytosol] ⇌ Sodium [extracellular space] + Tetracosanoic acid [extracellular space]. Fatty Acid Electroneutral Transport, encoded by SLC27A5 or SLC27A2. MetaNetX MNXR99457.
- H2O [cytosol] + ATP [cytosol] + Capric acid [cytosol] → Hydrogen Ion [cytosol] + ADP [cytosol] + Phosphate [cytosol] + Capric acid [extracellular space]. ATP-Binding Cassette (ABC) Tcdb:3.A.1.211.1, encoded by ABCA1. MetaNetX MNXR105498.
- Sodium [extracellular space] + Deoxyuridine [extracellular space] → Sodium [cytosol] + Deoxyuridine [cytosol]. Concentrative Nucleoside Transporter (Cnt) Tcdb:2.A.41.2.3, encoded by SLC28A1 or SLC28A3. MetaNetX MNXR106295.
- Sodium [extracellular space] + Deoxyinosine [extracellular space] → Sodium [cytosol] + Deoxyinosine [cytosol]. Concentrative Nucleoside Transporter (Cnt) Tcdb:2.A.41.2.4, encoded by SLC28A2 or SLC28A3. MetaNetX MNXR106296.
- 1.5 Sodium [extracellular space] + Phosphate [extracellular space] ⇌ Phosphate [cytosol] + 1.5 Sodium [cytosol]. Phosphate Transport In/Out via Na+ Symporter, encoded by SLC20A1 or SLC20A2. MetaNetX MNXR102875.
- 2 Sodium [extracellular space] + Adenosine [extracellular space] → 2 Sodium [cytosol] + Adenosine [cytosol]. Adenosine Transport (1:2 Na/Adn Symport), encoded by SLC28A3.
- H2O + Cholesterol Ester → Hydrogen Ion + Cholesterol + R Total in the extracellular space. Hydrolysis of Cholesterol Ester by Cholesterol Esterase, encoded by LIPA.
- R Total [extracellular space] ⇌ R Total [cytosol]. Rtotal Transport, no gene assigned. MetaNetX MNXR104110.
- ATP [cytosol] + CoA [cytosol] + R Total [extracellular space] → AMP [cytosol] + Pyrophosphate [cytosol] + R Total Coenzyme A [cytosol]. Uptake of Rtotal, encoded by SLC27A4. MetaNetX MNXR104109.
- Cholesterol [extracellular space] ⇌ Cholesterol [cytosol]. Vesicular Transport, no gene assigned.
- H2O [cytosol] + ATP [cytosol] + Cholesterol [cytosol] → Hydrogen Ion [cytosol] + ADP [cytosol] + Phosphate [cytosol] + Cholesterol [extracellular space]. Cholesterol Efflux (ATP Depedent), encoded by STARD3. MetaNetX MNXR96713.
- 2 Sodium [extracellular space] + Cytidine [extracellular space] → 2 Sodium [cytosol] + Cytidine [cytosol]. Cytidine Transport (1:2 Na/Cytd Symport), encoded by SLC28A3.
- Ubiquinone-1 [extracellular space] ⇌ Ubiquinone-1 [cytosol]. Transport of Q10, no gene assigned. MetaNetX MNXR97066.
- 2 Sodium [extracellular space] + Guanosine [extracellular space] → 2 Sodium [cytosol] + Guanosine [cytosol]. Guanosine Transport in via Sodium (1:2) Symport, encoded by SLC28A3.
- 2 Sodium [extracellular space] + Inosine [extracellular space] → 2 Sodium [cytosol] + Inosine [cytosol]. Inosine Transport in via Sodium (1:2) Symport, encoded by SLC28A3.
- Heme [cytosol] → Heme [extracellular space]. Release of Heme into the Blood, encoded by SLC46A1 or FLVCR1.
- H2O [cytosol] + ATP [cytosol] + 2 Sodium [extracellular space] + Pantothenic acid [extracellular space] → Hydrogen Ion [cytosol] + ADP [cytosol] + Phosphate [cytosol] + 2 Sodium [cytosol] + Pantothenic acid [cytosol]. Pantothenate Sodium Symporter Ii, encoded by SLC5A6.
- Putrescine [extracellular space] ⇌ Putrescine [cytosol]. Diffusion of Putriscine into the Endothelial Cells, no gene assigned.
- ATP [cytosol] + CoA [cytosol] + R Total 2 Position [extracellular space] → AMP [cytosol] + Pyrophosphate [cytosol] + R Total 2 Coenzyme A [cytosol]. Uptake of Rtotal2, encoded by SLC27A4. MetaNetX MNXR104101.
- 2 Sodium [extracellular space] + Thymidine [extracellular space] → 2 Sodium [cytosol] + Thymidine [cytosol]. Thymidine Transport (1:2 Na/Thymd Symport), encoded by SLC28A3.
- 2 Sodium [extracellular space] + Uridine [extracellular space] → 2 Sodium [cytosol] + Uridine [cytosol]. Transport of Uridine via Sodium Symport (1:2), encoded by SLC28A3.
- 2 Sodium [extracellular space] + Pyroglutamic acid [extracellular space] ⇌ 2 Sodium [cytosol] + Pyroglutamic acid [cytosol]. Transport of 5-Oxoprolinate, no gene assigned. MetaNetX MNXR95092.
- AICAR [extracellular space] ⇌ AICAR [cytosol]. Transport of 5-Amino-1- (5-Phospho-D-Ribosyl)Imidazole-4-Carboxamide, no gene assigned. MetaNetX MNXR95641.
- Iduronic acid [extracellular space] ⇌ Iduronic acid [cytosol]. Transport of L-Iduronate, no gene assigned. MetaNetX MNXR100805.
- Phosphorylcholine [extracellular space] ⇌ Phosphorylcholine [cytosol]. Transport of Choline Phosphate, no gene assigned.
- Fumaric acid [extracellular space] ⇌ Fumaric acid [cytosol]. Transport of Fumarate, no gene assigned. MetaNetX MNXR99715.
- Glycerophosphocholine [extracellular space] ⇌ Glycerophosphocholine [cytosol]. Transport of Glycerophosphocholine, no gene assigned. MetaNetX MNXR2436.
- D-Glucuronic acid [extracellular space] ⇌ D-Glucuronic acid [cytosol]. Transport of D-Glucuronate, no gene assigned.
- Uridine diphosphate glucuronic acid [extracellular space] ⇌ Uridine diphosphate glucuronic acid [cytosol]. Transport of UDP-Glucuronate, no gene assigned.
- Inosinic acid [extracellular space] ⇌ Inosinic acid [cytosol]. Transport of IMP, no gene assigned.
- Nicotinic acid mononucleotide [extracellular space] ⇌ Nicotinic acid mononucleotide [cytosol]. Transport of Nicotinate D-Ribonucleotide, no gene assigned.
- Orotidylic acid [extracellular space] ⇌ Orotidylic acid [cytosol]. Transport of Orotidylic Acid, no gene assigned.
- H2O [extracellular space] + Glycerol [extracellular space] ⇌ H2O [cytosol] + Glycerol [cytosol]. Water And Glycerol Transport by Aqp, encoded by AQP3 or AQP7 or AQP9 or AQP10.
- Glycerol [extracellular space] ⇌ Glycerol [cytosol]. Difussion of Glycerol Accross the Brush Border Membrane, no gene assigned.
- Sodium [extracellular space] + Nicotinic acid [extracellular space] ⇌ Sodium [cytosol] + Nicotinic acid [cytosol]. Nicotinate Transport by Smct1, encoded by SLC5A8.
- Sodium [extracellular space] + D-Mannose [extracellular space] ⇌ Sodium [cytosol] + D-Mannose [cytosol]. D-Mannose Transport via Sodium Symport, encoded by SLC5A10 or SLC5A9. MetaNetX MNXR101404.
- D-Mannose [extracellular space] ⇌ D-Mannose [cytosol]. Mannose Transport (Uniport), encoded by SLC2A1 or SLC2A3 or SLC2A2. MetaNetX MNXR101402.
- Vitamin A [extracellular space] → Vitamin A [cytosol]. Retinol Trasnport by Stra6, encoded by (RBP4 and STRA6 and RBP1) or (RBP4 and STRA6 and RBP2). MetaNetX MNXR104012.
- Glycerol 2-Phosphate ⇌ Glycerol 3-phosphate in the cytosol. Formation of Glycerol-3-Phosphate, no gene assigned.
- Sodium [cytosol] + Linoleyl carnitine [cytosol] ⇌ Sodium [extracellular space] + Linoleyl carnitine [extracellular space]. "Transport of Linoleyl Carnitine, Sodium Symport", no gene assigned.
- H2O [cytosol] + ATP [cytosol] + 12(S)-HPETE [cytosol] → Hydrogen Ion [cytosol] + ADP [cytosol] + Phosphate [cytosol] + 12(S)-HPETE [extracellular space]. "Transport of 12-Hydroperoxyeicosa-5, 8, 10, 14-Tetraenoate, by FATP", no gene assigned.
- H2O [cytosol] + ATP [cytosol] + 21-Hydroxypregnenolone [cytosol] → Hydrogen Ion [cytosol] + ADP [cytosol] + Phosphate [cytosol] + 21-Hydroxypregnenolone [extracellular space]. "Transport of 21-Hydroxypregnenolone, Active Transport", no gene assigned.
- Hydroxypropionic acid [cytosol] ⇌ Hydroxypropionic acid [extracellular space]. Transpot of 3-Hydroxypropionate, no gene assigned.
- 4-Acetamidobutanoic acid [extracellular space] ⇌ 4-Acetamidobutanoic acid [cytosol]. Diffusion of 4-Acetamidobutanoate, no gene assigned.
- Acetyl-L-Lysine [cytosol] ⇌ Acetyl-L-Lysine [extracellular space]. "Transport of Acetyl-Lysine, Extracellular", no gene assigned.
- S-Adenosylmethionine [cytosol] ⇌ S-Adenosylmethionine [extracellular space]. "Transport of S-Adenosyl-L-Methionine, Paracellular Transport", encoded by SLC25A26 or SLC25A26 or SLC25A26.
- Histamine + S-Adenosylmethionine → Hydrogen Ion + 1-Methylhistamine + S-Adenosylhomocysteine in the extracellular space. "S-Adenosyl-L-Methionine:Histamine N-Tele-Methyltransferase, Extracellular", encoded by HNMT.
- S-Adenosylhomocysteine [extracellular space] ⇌ S-Adenosylhomocysteine [cytosol]. Transport of S-Adenosyl-L-Homocysteine, no gene assigned. MetaNetX MNXR95626.
- 1-Methylhistamine [cytosol] ⇌ 1-Methylhistamine [extracellular space]. Facilitated Diffusion Through Uniport Oct1 into Extracellular Space, encoded by SLC22A3.
- "19-Hydroxyandrost-4-Ene-3,17-Dione" [cytosol] ⇌ "19-Hydroxyandrost-4-Ene-3,17-Dione" [extracellular space]. "Secretion of 19-Hydroxyandrost-4-Ene-3, 17-Dione", no gene assigned.
- Anandamide [cytosol] ⇌ Anandamide [extracellular space]. "Transport of Anandamide, Diffusion", no gene assigned.
- N-Acetyl-L-Asparagine [cytosol] ⇌ N-Acetyl-L-Asparagine [extracellular space]. Transport of N-Acetyl-L-Asparagine, no gene assigned.
- Eicosadienoic acid [cytosol] ⇌ Eicosadienoic acid [extracellular space]. "Transport of Cis, Cis-11, 14-Eicosadienoyl Coenzyme A, Diffusion", no gene assigned.
- Formiminoglutamic acid [cytosol] ⇌ Formiminoglutamic acid [extracellular space]. Transport of N-Formimidoyl-L-Glutamate, no gene assigned.
- Galactitol [cytosol] ⇌ Galactitol [extracellular space]. Transport of Galactitol, no gene assigned.
- Propionylcarnitine [cytosol] ⇌ Propionylcarnitine [extracellular space]. "Transport of O-Propanoylcarnitine, Sodium Symport", no gene assigned.
- Hexadecanediocacid [cytosol] ⇌ Hexadecanediocacid [extracellular space]. Transport of Hexadecanediocacid by Diffusion, no gene assigned.
- Homogentisic acid [cytosol] ⇌ Homogentisic acid [extracellular space]. Transport of Homogentisate, no gene assigned.
- Homocitrulline [cytosol] ⇌ Homocitrulline [extracellular space]. Transport of Homocitrulline, no gene assigned.
- Hexanoyl-CoA [cytosol] ⇌ Hexanoyl-CoA [extracellular space]. "Transport of Hexanoate, Cytosol", no gene assigned.
- Mevalonic acid [cytosol] ⇌ Mevalonic acid [extracellular space]. Transport of (R)-Mevalonate, no gene assigned.
- Phenylacetic acid [cytosol] ⇌ Phenylacetic acid [extracellular space]. Transport of Phenylacetate by Diffusion, no gene assigned.
- Normetanephrine [extracellular space] ⇌ Normetanephrine [cytosol]. Transport of L-Normetanephrine, no gene assigned.
- Metanephrine [extracellular space] ⇌ Metanephrine [cytosol]. Transport of Metanephrine, no gene assigned.
- Trehalose [extracellular space] ⇌ Trehalose [cytosol]. "Transport of Trehalose, Reversible", no gene assigned.
- Maltotetraose [extracellular space] ⇌ Maltotetraose [cytosol]. "Transport of Maltotetraose, Reversible", no gene assigned.
- Tetrahydrobiopterin [cytosol] ⇌ Tetrahydrobiopterin [extracellular space]. "Transport of 5,6,7,8-Tetrahydrobiopterin", no gene assigned.
- "6Z,9Z-Octadecadienoylcarnitine" [extracellular space] ⇌ "6Z,9Z-Octadecadienoylcarnitine" [cytosol]. "Transport of 6Z,9Z-Octadecadienoylcarnitine", no gene assigned.
- Hexanoate (N-C6:0) [cytosol] ⇌ Hexanoate (N-C6:0) [extracellular space]. "Transport of Hexanoate (N-C6:0), Extracellular", no gene assigned.
- "GlcNac-Alpha-1,4-Core 2" [cytosol] ⇌ "GlcNac-Alpha-1,4-Core 2" [extracellular space]. Extracellular Transport of gncore 2, no gene assigned.
- L-Homocystine [cytosol] ⇌ L-Homocystine [extracellular space]. Transport of Homocystine, no gene assigned.
- Erucic acid [cytosol] ⇌ Erucic acid [extracellular space]. Ce2512Te, no gene assigned.
- N-Acetylgalactosamine [cytosol] → N-Acetylgalactosamine [extracellular space]. N-Acetylgalactosamine Export, no gene assigned.
- N-Acetylneuraminic acid [cytosol] → N-Acetylneuraminic acid [extracellular space]. N-Acetylneuraminate Export, no gene assigned.
- F1Alpha [extracellular space] ⇌ F1Alpha [compartment l]. "Transport of F1Alpha, Lysosomal", no gene assigned.
- "Phosphorylase-Limit Dextrin (Glycogenin-1,6{4[1,4-Glc], 4[1,4-Glc]})" [cytosol] ⇌ "Phosphorylase-Limit Dextrin (Glycogenin-1,6{4[1,4-Glc], 4[1,4-Glc]})" [extracellular space]. Transport of Phosphorylase-Limit Dextrin, no gene assigned.
- Sodium [cytosol] + "3 alpha,7 alpha,26-Trihydroxy-5beta-cholestane" [cytosol] ⇌ Sodium [extracellular space] + "3 alpha,7 alpha,26-Trihydroxy-5beta-cholestane" [extracellular space]. "Transport of 5Beta-Cholestane-3Alpha, 7Alpha, 26-Triol, Sodium Symport", encoded by SLC10A1.
- Sodium [cytosol] + 7-Ketolithocholate [cytosol] ⇌ Sodium [extracellular space] + 7-Ketolithocholate [extracellular space]. "Transport of 7-Ketolithocholate, Sodium Symport", encoded by SLC10A1.
- CO2 [extracellular space] ⇌ CO2 [cytosol]. CO2 Transporter via Diffusion, no gene assigned. MetaNetX MNXR96810.
- H2O [extracellular space] ⇌ H2O [cytosol]. H2O Transport via Diffusion, no gene assigned. MetaNetX MNXR98641.
- Oxygen [extracellular space] ⇌ Oxygen [cytosol]. O2 Transport (Diffusion), no gene assigned. MetaNetX MNXR102090.
- Hypoxanthine [extracellular space] ⇌ Hypoxanthine [cytosol]. Hypoxanthine Transport, encoded by SLC29A2. MetaNetX MNXR100749.
- 3 Sodium [extracellular space] + Phosphate [extracellular space] ⇌ Phosphate [cytosol] + 3 Sodium [cytosol]. Phosphate Transport In/Out via Three Na+ Symporter, encoded by SLC17A4 or SLC17A3 or SLC17A2 or SLC17A1 or SLC34A1 or SLC34A2. MetaNetX MNXR102874.
- D-Xylose [extracellular space] ⇌ D-Xylose [cytosol]. D-Xylose Reversible Transport, no gene assigned. MetaNetX MNXR105270.
- Pyridoxamine [extracellular space] ⇌ Pyridoxamine [cytosol]. Transport of Pyridoxamine via Diffusion, no gene assigned. MetaNetX MNXR103358.
- Acetaldehyde [extracellular space] ⇌ Acetaldehyde [cytosol]. Acetaldehyde Reversible Transport, no gene assigned. MetaNetX MNXR95212.
- Vanillylmandelic acid [cytosol] → Vanillylmandelic acid [extracellular space]. "Transport 3-Methoxy-4-Hydroxymandelate, Extracellular", no gene assigned.
- 3-Hydroxyisovaleric Acid [cytosol] → 3-Hydroxyisovaleric Acid [extracellular space]. "Transport of 3-Hydroxy-Isovalerate, Extracellular", no gene assigned.
- H2O [cytosol] + ATP [cytosol] + Eicosenoic acid [extracellular space] → Hydrogen Ion [cytosol] + ADP [cytosol] + Phosphate [cytosol] + Eicosenoic acid [cytosol]. "Transport of 11-Cis-Eicosenoate, Active", encoded by SLC27A1 or SLC27A2 or SLC27A3 or SLC27A4 or SLC27A5 or SLC27A6.
- H2O [cytosol] + ATP [cytosol] + 1-Myristoylglycerophosphoethanolamine (C14:0 Pe) [cytosol] → Hydrogen Ion [cytosol] + ADP [cytosol] + Phosphate [cytosol] + 1-Myristoylglycerophosphoethanolamine (C14:0 Pe) [extracellular space]. Transport of 1-Myristoylglycerophosphoethanolamine (C14:0 Pe), encoded by ATP11A or ATP11C.
- H2O [cytosol] + ATP [cytosol] + Digalactosylceramidesulfate [cytosol] → Hydrogen Ion [cytosol] + ADP [cytosol] + Phosphate [cytosol] + Digalactosylceramidesulfate [extracellular space]. "Extracellular Transport of Digalactosylceramidesulfate, Active Transport", encoded by ABCB1 or ABCC1.
- H2O [cytosol] + ATP [cytosol] + Sphingomyelin [cytosol] → Hydrogen Ion [cytosol] + ADP [cytosol] + Phosphate [cytosol] + Sphingomyelin [extracellular space]. "Extracellular Transport of Sphingomyeline, Active Transport", encoded by ABCB1 or ABCC1.
- H2O [cytosol] + ATP [cytosol] + "Sm (D18:0/24:1), Sphingomyelin" [cytosol] → Hydrogen Ion [cytosol] + ADP [cytosol] + Phosphate [cytosol] + "Sm (D18:0/24:1), Sphingomyelin" [extracellular space]. "Transport of Sphingomyelin (D18:0/24:1), Active Transport", encoded by ABCB1 or ABCC1.
- H2O [cytosol] + ATP [cytosol] + "Sm (D18:1/14:0), Sphingomyelin" [cytosol] → Hydrogen Ion [cytosol] + ADP [cytosol] + Phosphate [cytosol] + "Sm (D18:1/14:0), Sphingomyelin" [extracellular space]. "Transport of Sphingomyelin (D18:1/14:0), Active Transport", encoded by ABCB1 or ABCC1.
- H2O [cytosol] + ATP [cytosol] + "Sm (D18:1/15:0), Sphingomyelin" [cytosol] → Hydrogen Ion [cytosol] + ADP [cytosol] + Phosphate [cytosol] + "Sm (D18:1/15:0), Sphingomyelin" [extracellular space]. "Transport of Sphingomyelin (D18:1/15:0), Active Transport", encoded by ABCB1 or ABCC1.
- H2O [cytosol] + ATP [cytosol] + "Sm (D18:1/16:0), Sphingomyelin" [cytosol] → Hydrogen Ion [cytosol] + ADP [cytosol] + Phosphate [cytosol] + "Sm (D18:1/16:0), Sphingomyelin" [extracellular space]. "Transport of Sphingomyelin (D18:1/16:0), Active Transport", encoded by ABCB1 or ABCC1.
- H2O [cytosol] + ATP [cytosol] + "Sm (D18:1/16:1), Sphingomyelin" [cytosol] → Hydrogen Ion [cytosol] + ADP [cytosol] + Phosphate [cytosol] + "Sm (D18:1/16:1), Sphingomyelin" [extracellular space]. "Transport of Sphingomyelin (D18:1/16:1), Active Transport", encoded by ABCB1 or ABCC1.
- H2O [cytosol] + ATP [cytosol] + "Sm (D18:1/17:0), Sphingomyelin" [cytosol] → Hydrogen Ion [cytosol] + ADP [cytosol] + Phosphate [cytosol] + "Sm (D18:1/17:0), Sphingomyelin" [extracellular space]. "Transport of Sphingomyelin (D18:1/17:0), Active", encoded by ABCB1 or ABCC1.
- H2O [cytosol] + ATP [cytosol] + "Sm (D18:1/18:0), Sphingomyelin" [cytosol] → Hydrogen Ion [cytosol] + ADP [cytosol] + Phosphate [cytosol] + "Sm (D18:1/18:0), Sphingomyelin" [extracellular space]. "Transport of Sphingomyelin (D18:1/18:0), Active", encoded by ABCB1 or ABCC1.
- H2O [cytosol] + ATP [cytosol] + "Sm (D18:1/18:1), Sphingomyelin" [cytosol] → Hydrogen Ion [cytosol] + ADP [cytosol] + Phosphate [cytosol] + "Sm (D18:1/18:1), Sphingomyelin" [extracellular space]. "Transport of Sphingomyelin (D18:1/18:1), Active", encoded by ABCB1 or ABCC1.
- H2O [cytosol] + ATP [cytosol] + "Sm (D18:1/20:0), Sphingomyelin" [cytosol] → Hydrogen Ion [cytosol] + ADP [cytosol] + Phosphate [cytosol] + "Sm (D18:1/20:0), Sphingomyelin" [extracellular space]. "Transport of Sphingomyelin (D18:1/20:0), Active", encoded by ABCB1 or ABCC1.
- H2O [cytosol] + ATP [cytosol] + "Sm (D18:1/20:1), Sphingomyelin" [cytosol] → Hydrogen Ion [cytosol] + ADP [cytosol] + Phosphate [cytosol] + "Sm (D18:1/20:1), Sphingomyelin" [extracellular space]. "Transport of Sphingomyelin (D18:1/20:1), Active", encoded by ABCB1 or ABCC1.
- H2O [cytosol] + ATP [cytosol] + "Sm (D18:1/21:0), Sphingomyelin" [cytosol] → Hydrogen Ion [cytosol] + ADP [cytosol] + Phosphate [cytosol] + "Sm (D18:1/21:0), Sphingomyelin" [extracellular space]. "Transport of Sphingomyelin (D18:1/21:0), Active", encoded by ABCB1 or ABCC1.
- H2O [cytosol] + ATP [cytosol] + "Sm (D18:1/22:0), Sphingomyelin" [cytosol] → Hydrogen Ion [cytosol] + ADP [cytosol] + Phosphate [cytosol] + "Sm (D18:1/22:0), Sphingomyelin" [extracellular space]. "Transport of Sphingomyelin (D18:1/22:0), Active Transport", encoded by ABCB1 or ABCC1.
- H2O [cytosol] + ATP [cytosol] + "Sm (D18:1/22:1), Sphingomyelin" [cytosol] → Hydrogen Ion [cytosol] + ADP [cytosol] + Phosphate [cytosol] + "Sm (D18:1/22:1), Sphingomyelin" [extracellular space]. "Transport of Sphingomyelin (D18:1/22:1), Active", encoded by ABCB1 or ABCC1.
- H2O [cytosol] + ATP [cytosol] + "Sm (D18:1/23:0), Sphingomyelin" [cytosol] → Hydrogen Ion [cytosol] + ADP [cytosol] + Phosphate [cytosol] + "Sm (D18:1/23:0), Sphingomyelin" [extracellular space]. "Transport of Sphingomyelin (D18:1/23:0), Active", encoded by ABCB1 or ABCC1.
- H2O [cytosol] + ATP [cytosol] + "Sm (D18:0/24:0), Sphingomyelin" [cytosol] → Hydrogen Ion [cytosol] + ADP [cytosol] + Phosphate [cytosol] + "Sm (D18:0/24:0), Sphingomyelin" [extracellular space]. "Transport of Sphingomyelin (D18:0/24:0), Active Transport", encoded by ABCB1 or ABCC1.
- H2O [cytosol] + ATP [cytosol] + "Sm (D18:0/25:0), Sphingomyelin" [cytosol] → Hydrogen Ion [cytosol] + ADP [cytosol] + Phosphate [cytosol] + "Sm (D18:0/25:0), Sphingomyelin" [extracellular space]. "Transport of Sphingomyelin (D18:0/25:0), Active Transport", encoded by ABCB1 or ABCC1.
- H2O [cytosol] + ATP [cytosol] + "Trans,Cis,Cis-2,11,14-Eicosatrienoic Acid" [cytosol] → Hydrogen Ion [cytosol] + ADP [cytosol] + Phosphate [cytosol] + "Trans,Cis,Cis-2,11,14-Eicosatrienoic Acid" [extracellular space]. "Transport of Trans, Cis, Cis-2, 11, 14-Eicosatrienoic Acid", no gene assigned.
- H2O [cytosol] + ATP [cytosol] + Androstenedione [cytosol] → Hydrogen Ion [cytosol] + ADP [cytosol] + Phosphate [cytosol] + Androstenedione [extracellular space]. "Transport of Androst-4-Ene-3, 17-Dione, Extracellular", encoded by ABCB1.
- H2O [cytosol] + ATP [cytosol] + 16a-Hydroxydehydroisoandrosterone [cytosol] → Hydrogen Ion [cytosol] + ADP [cytosol] + Phosphate [cytosol] + 16a-Hydroxydehydroisoandrosterone [extracellular space]. "Transport of 16Alpha-Hydroxydehydroepiandrosterone, Extracellular", encoded by ABCB1.
- H2O [cytosol] + ATP [cytosol] + Androstanedione [cytosol] → Hydrogen Ion [cytosol] + ADP [cytosol] + Phosphate [cytosol] + Androstanedione [extracellular space]. "Transport of 5Alpha-Androstane-3, 17-Dione, Extracellular", encoded by ABCB1.
- H2O [cytosol] + ATP [cytosol] + Dihydroandrosterone [cytosol] → Hydrogen Ion [cytosol] + ADP [cytosol] + Phosphate [cytosol] + Dihydroandrosterone [extracellular space]. "Transport of 5Alpha-Androstane-3Alpha, 17Beta-Diol, Extracellular", encoded by ABCB1.
- H2O [cytosol] + ATP [cytosol] + 2-Hydroxyestradiol [cytosol] → Hydrogen Ion [cytosol] + ADP [cytosol] + Phosphate [cytosol] + 2-Hydroxyestradiol [extracellular space]. "Transport of 2-Hydroxyestradiol-17Beta, Extracellular", encoded by ABCB1.
- H2O [cytosol] + ATP [cytosol] + 2-Methoxyestrone [cytosol] → Hydrogen Ion [cytosol] + ADP [cytosol] + Phosphate [cytosol] + 2-Methoxyestrone [extracellular space]. "Transport of 2-Methoxyestrone, Extracellular", encoded by ABCB1.
- H2O [cytosol] + ATP [cytosol] + 2-Methoxyestradiol [cytosol] → Hydrogen Ion [cytosol] + ADP [cytosol] + Phosphate [cytosol] + 2-Methoxyestradiol [extracellular space]. "Transport of 2-Methoxyestradiol-17Beta, Extracellular", encoded by ABCB1.
- Cortexolone [cytosol] + H2O [cytosol] + ATP [cytosol] → Hydrogen Ion [cytosol] + ADP [cytosol] + Phosphate [cytosol] + Cortexolone [extracellular space]. "Transport of 11-Deoxycortisol, Extracellular", encoded by ABCB1.
- Deoxycorticosterone [cytosol] + H2O [cytosol] + ATP [cytosol] → Hydrogen Ion [cytosol] + ADP [cytosol] + Phosphate [cytosol] + Deoxycorticosterone [extracellular space]. "Transport of 11-Deoxycorticosterone, Extracellular", encoded by ABCB1.
- H2O [cytosol] + ATP [cytosol] + Pregnenolone [cytosol] → Hydrogen Ion [cytosol] + ADP [cytosol] + Phosphate [cytosol] + Pregnenolone [extracellular space]. "Transport of Pregnenolone, Extracellular", encoded by ABCB1.
- H2O [cytosol] + ATP [cytosol] + Pregnenolone sulfate [cytosol] → Hydrogen Ion [cytosol] + ADP [cytosol] + Phosphate [cytosol] + Pregnenolone sulfate [extracellular space]. "Transport of Pregnenolone Sulfate, Extracellular", encoded by ABCB1.
- Sodium [extracellular space] + Selenomethionine [extracellular space] → Sodium [cytosol] + Selenomethionine [cytosol]. Transport in via Sodium Symport into Extracellular Space, encoded by SLC38A1 or SLC6A14 or SLC38A2 or SLC22A5 or (SLC6A19 and CLTRN) or (SLC6A19 and ACE2).
- Selenomethionine [extracellular space] ⇌ Selenomethionine [cytosol]. Assumed Passive Diffusion into Extracellular Space, no gene assigned.
- H2O [cytosol] + ATP [cytosol] + "(+-)-5-Hydroxy-6E,8Z,11Z,14Z,17Z-Eicosapentaenoic Acid" [cytosol] → Hydrogen Ion [cytosol] + ADP [cytosol] + Phosphate [cytosol] + "(+-)-5-Hydroxy-6E,8Z,11Z,14Z,17Z-Eicosapentaenoic Acid" [extracellular space]. Transport (ATP-Dependent) into Extracellular Space, encoded by ABCC4 or ABCC1.
- H2O [cytosol] + ATP [cytosol] + 11-Dehydrothromboxane B2 [cytosol] → Hydrogen Ion [cytosol] + ADP [cytosol] + Phosphate [cytosol] + 11-Dehydrothromboxane B2 [extracellular space]. Transport (ATP-Dependent) into Extracellular Space, encoded by ABCC4 or ABCC1.
- H2O [cytosol] + ATP [cytosol] + Sphingosine 1-phosphate [cytosol] → Hydrogen Ion [cytosol] + ADP [cytosol] + Phosphate [cytosol] + Sphingosine 1-phosphate [extracellular space]. Export Mediated by ATP Binding Cassette (ABC) Transporters, encoded by ABCC1 or ABCA1.
- "3,4-Dihydroxymandelic acid" [cytosol] ⇌ "3,4-Dihydroxymandelic acid" [extracellular space]. "3, 4-Dihydroxymandelate Transport, Cytosol", encoded by SLC22A8 or SLC22A6.
- H2O [cytosol] + ATP [cytosol] + gamma-Glutamylcysteine [cytosol] → Hydrogen Ion [cytosol] + ADP [cytosol] + Phosphate [cytosol] + gamma-Glutamylcysteine [extracellular space]. Transport (ATP-Dependent) into Extracellular Space, no gene assigned.
- Porphobilinogen [cytosol] ⇌ Porphobilinogen [extracellular space]. Assumed Passive Diffusion into Extracellular Space, no gene assigned.
- Gluconic acid [cytosol] ⇌ Gluconic acid [extracellular space]. Assumed Passive Diffusion into Extracellular Space, no gene assigned.
- Sphingosine [cytosol] ⇌ Sphingosine [extracellular space]. Passive Diffusion into Extracellular Space, no gene assigned.
- "Fructose 1,6-bisphosphate" [cytosol] ⇌ "Fructose 1,6-bisphosphate" [extracellular space]. Transport to Extracellular Space, no gene assigned.
- H2O [cytosol] + ATP [cytosol] + Dopamine glucuronide [cytosol] → Hydrogen Ion [cytosol] + ADP [cytosol] + Phosphate [cytosol] + Dopamine glucuronide [extracellular space]. Dopamine 4-O-Glucuronide Transport, encoded by ABCC1.
- H2O [cytosol] + ATP [cytosol] + Dopamine-3-O-Glucuronide [cytosol] → Hydrogen Ion [cytosol] + ADP [cytosol] + Phosphate [cytosol] + Dopamine-3-O-Glucuronide [extracellular space]. Dopamine 3-O-Glucuronide Transport, encoded by ABCC1.
- H2O [cytosol] + ATP [cytosol] + 5-S-Glutathionyl-L-Dopa [cytosol] → Hydrogen Ion [cytosol] + ADP [cytosol] + Phosphate [cytosol] + 5-S-Glutathionyl-L-Dopa [extracellular space]. Transport of 5-S-Glutathionyl-L-Dopa, encoded by RALBP1 or ABCC1.
- 5-S-Cysteinyldopa [cytosol] ⇌ 5-S-Cysteinyldopa [extracellular space]. Transport of 5-S-Cysteinyldopa, no gene assigned.
- H2O [cytosol] + ATP [cytosol] + 5-S-Glutathionyl-Dopamine [cytosol] → Hydrogen Ion [cytosol] + ADP [cytosol] + Phosphate [cytosol] + 5-S-Glutathionyl-Dopamine [extracellular space]. Transport of 5-S-Glutathionyl-Dopamine, encoded by RALBP1 or ABCC1.
- Ganglioside Gm1 [extracellular space] → Ganglioside Gm1 [compartment l]. Ganglioside Gm1 Endocytosis, no gene assigned.
- Caproate (6:0) [extracellular space] ⇌ Caproate (6:0) [cytosol]. HMR_0167, encoded by SLC27A6 or FABP3 or SLC27A1 or CD36 or SLC27A3 or FABP2 or FABP1 or FABP7 or FABP5 or SLC27A4 or FABP6 or FABP4 or FABP12 or FABP9.
- D-Glucosyl-N-Acylsphingosine [cytosol] ⇌ D-Glucosyl-N-Acylsphingosine [extracellular space]. HMR_0770 (EC 2.4.99.9), encoded by GLTP.
- Sodium [cytosol] + Sulfite [cytosol] ⇌ Sodium [extracellular space] + Sulfite [extracellular space]. HMR_3951 (EC 3.1.1.13), no gene assigned.
- D-Serine [extracellular space] → D-Serine [cytosol]. HMR_9191 (EC 1.2.1.36), encoded by SLC7A10 or SLC3A2.
- Secalciferol [cytosol] → Secalciferol [extracellular space]. "24, 25-Dihydroxyvitamin D3 Transport from Cytoplasm", no gene assigned. MetaNetX MNXR94734.
- L-Dopa [extracellular space] ⇌ L-Dopa [cytosol]. "3, 4-Dihydroxy-L-Phenylalanine Transport", encoded by SLC16A10. MetaNetX MNXR94838.
- H2O [cytosol] + ATP [cytosol] + 4-Pyridoxic acid [cytosol] → Hydrogen Ion [cytosol] + ADP [cytosol] + Phosphate [cytosol] + 4-Pyridoxic acid [extracellular space]. 4-Pyridoxal Secretion, no gene assigned. MetaNetX MNXR95053.
- Hydrogen Ion [extracellular space] + Biotin [extracellular space] ⇌ Hydrogen Ion [cytosol] + Biotin [cytosol]. Biotin Reversible Transport via Proton Symport (EC 3.5.1.12), encoded by SLC16A1.
- Hydrogen Ion [extracellular space] + D-Alanine [extracellular space] ⇌ Hydrogen Ion [cytosol] + D-Alanine [cytosol]. D-Alanine Transport via Proton Symport, encoded by SLC36A1. MetaNetX MNXR97135.
- D-Alanine [extracellular space] + L-Glutamine [cytosol] ⇌ D-Alanine [cytosol] + L-Glutamine [extracellular space]. L-Alanine/Glutamine Reversible Antiport, encoded by SLC7A10 and SLC3A2. MetaNetX MNXR95685.
- D-Alanine [extracellular space] + Glycine [cytosol] ⇌ D-Alanine [cytosol] + Glycine [extracellular space]. D-Alanine/Glycine Reversible Antiport, encoded by SLC7A10 and SLC3A2. MetaNetX MNXR95686.
- L-Alanine [extracellular space] + Glycine [cytosol] ⇌ L-Alanine [cytosol] + Glycine [extracellular space]. L-Alanine/Glycine Reversible Antiport, encoded by SLC7A10 and SLC3A2. MetaNetX MNXR95691.
- L-Alanine [extracellular space] + L-Glutamine [cytosol] ⇌ L-Alanine [cytosol] + L-Glutamine [extracellular space]. L-Alanine/Glutamine Reversible Antiport, encoded by SLC3A2 and SLC7A10. MetaNetX MNXR95689.
- Sodium [extracellular space] + L-Alanine [cytosol] + L-Cysteine [extracellular space] → Sodium [cytosol] + L-Alanine [extracellular space] + L-Cysteine [cytosol]. L-Alanine/L-Cysteine Na-Dependent Exchange (Cys-L In), encoded by SLC1A4 or SLC1A5. MetaNetX MNXR96987.
- Sodium [extracellular space] + L-Alanine [extracellular space] + L-Cysteine [cytosol] → Sodium [cytosol] + L-Alanine [cytosol] + L-Cysteine [extracellular space]. L-Alanine/L-Cysteine Na-Dependent Exchange (Ala-L In), encoded by SLC1A4 or SLC1A5. MetaNetX MNXR95683.
- Sodium [extracellular space] + L-Alanine [cytosol] + L-Serine [extracellular space] → Sodium [cytosol] + L-Alanine [extracellular space] + L-Serine [cytosol]. L-Alanine/L-Serine Na-Dependent Exchange (Ser-L In), encoded by SLC1A4 or SLC1A5. MetaNetX MNXR104330.
- Sodium [extracellular space] + L-Alanine [extracellular space] + L-Serine [cytosol] → Sodium [cytosol] + L-Alanine [cytosol] + L-Serine [extracellular space]. L-Alanine/L-Serine Na-Dependent Exchange (Ala-L In), encoded by SLC1A4 or SLC1A5. MetaNetX MNXR95694.
- Sodium [extracellular space] + L-Alanine [cytosol] + L-Threonine [extracellular space] → Sodium [cytosol] + L-Alanine [extracellular space] + L-Threonine [cytosol]. L-Alanine/L-Threonine Na-Dependent Exchange (Thr-L In), encoded by SLC1A4 or SLC1A5. MetaNetX MNXR104835.
- Sodium [extracellular space] + L-Alanine [extracellular space] → Sodium [cytosol] + L-Alanine [cytosol]. Alanine-Sodium Symporter, encoded by SLC38A2 or SLC7A2 or SLC6A14 or SLC7A1 or SLC38A1 or SLC38A4 or SLC7A3 or (SLC6A19 and CLTRN) or (SLC6A19 and ACE2). MetaNetX MNXR95692.
- L-Alanine [extracellular space] + L-Serine [cytosol] ⇌ L-Alanine [cytosol] + L-Serine [extracellular space]. Amino Acid-Polyamine-Organocation (Apc) Tcdb:2.A.3.8.1, encoded by SLC7A5. MetaNetX MNXR105516.
- L-Alanine [extracellular space] + L-Methionine [cytosol] ⇌ L-Alanine [cytosol] + L-Methionine [extracellular space]. Amino Acid-Polyamine-Organocation (Apc) Tcdb:2.A.3.8.1, encoded by SLC7A5. MetaNetX MNXR105517.
- L-Alanine [extracellular space] + L-Tryptophan [cytosol] ⇌ L-Alanine [cytosol] + L-Tryptophan [extracellular space]. Amino Acid-Polyamine-Organocation (Apc) Tcdb:2.A.3.8.1, encoded by SLC7A5. MetaNetX MNXR105518.
- L-Alanine [extracellular space] + L-Phenylalanine [cytosol] ⇌ L-Alanine [cytosol] + L-Phenylalanine [extracellular space]. Amino Acid-Polyamine-Organocation (Apc) Tcdb:2.A.3.8.1, encoded by SLC7A5. MetaNetX MNXR105519.
- L-Alanine [extracellular space] + L-Tyrosine [cytosol] ⇌ L-Alanine [cytosol] + L-Tyrosine [extracellular space]. Amino Acid-Polyamine-Organocation (Apc) Tcdb:2.A.3.8.1, encoded by SLC7A5. MetaNetX MNXR105520.
- L-Alanine [extracellular space] + L-Cysteine [cytosol] ⇌ L-Alanine [cytosol] + L-Cysteine [extracellular space]. Amino Acid-Polyamine-Organocation (Apc) Tcdb:2.A.3.8.1, encoded by SLC7A5. MetaNetX MNXR105521.
- L-Alanine [extracellular space] + L-Leucine [cytosol] ⇌ L-Alanine [cytosol] + L-Leucine [extracellular space]. Amino Acid-Polyamine-Organocation (Apc) Tcdb:2.A.3.8.1, encoded by SLC7A5. MetaNetX MNXR105522.
- L-Alanine [extracellular space] + L-Proline [cytosol] ⇌ L-Alanine [cytosol] + L-Proline [extracellular space]. Amino Acid-Polyamine-Organocation (Apc) Tcdb:2.A.3.8.1, encoded by SLC7A5. MetaNetX MNXR105523.
- L-Alanine [extracellular space] + L-Asparagine [cytosol] ⇌ L-Alanine [cytosol] + L-Asparagine [extracellular space]. Amino Acid-Polyamine-Organocation (Apc) Tcdb:2.A.3.8.1, encoded by SLC7A5. MetaNetX MNXR105524.
- L-Alanine [extracellular space] + L-Valine [cytosol] ⇌ L-Alanine [cytosol] + L-Valine [extracellular space]. Amino Acid-Polyamine-Organocation (Apc) Tcdb:2.A.3.8.1, encoded by SLC7A5. MetaNetX MNXR105525.
- L-Alanine [extracellular space] + L-Threonine [cytosol] ⇌ L-Alanine [cytosol] + L-Threonine [extracellular space]. Amino Acid-Polyamine-Organocation (Apc) Tcdb:2.A.3.8.1, encoded by SLC7A5. MetaNetX MNXR105526.
- L-Alanine [extracellular space] + L-Homoserine [cytosol] ⇌ L-Alanine [cytosol] + L-Homoserine [extracellular space]. Amino Acid-Polyamine-Organocation (Apc) Tcdb:2.A.3.8.1, encoded by SLC7A5. MetaNetX MNXR105527.
- L-Alanine [extracellular space] + L-Isoleucine [cytosol] ⇌ L-Alanine [cytosol] + L-Isoleucine [extracellular space]. Amino Acid-Polyamine-Organocation (Apc) Tcdb:2.A.3.8.1, encoded by SLC7A5. MetaNetX MNXR105528.
- L-Alanine [extracellular space] ⇌ L-Alanine [cytosol]. Transport of Alanine via Pat4, encoded by SLC36A4.
- Hydrogen Ion [extracellular space] + L-Alanine [extracellular space] ⇌ Hydrogen Ion [cytosol] + L-Alanine [cytosol]. L-Alanine Reversible Transport via Proton Symport, encoded by SLC36A2 or SLC36A1. MetaNetX MNXR95704.
- 2 Hydrogen Ion [extracellular space] + D-Glucose [extracellular space] ⇌ 2 Hydrogen Ion [cytosol] + D-Glucose [cytosol]. Transport of D-Glucose via Proton Symport, encoded by SLC5A1. MetaNetX MNXR100239.
- D-Glucose [extracellular space] ⇌ D-Glucose [cytosol]. Glucose Transport (Uniport) (EC 3.2.1.50), encoded by SLC2A11 or SLC2A4 or SLC2A9 or SLC2A12 or SLC2A1 or SLC2A6 or SLC2A8 or SLC2A2 or SLC2A7 or SLC2A9 or SLC2A14 or SLC2A3 or SLC2A10.
- Sodium [extracellular space] + D-Glucose [extracellular space] ⇌ Sodium [cytosol] + D-Glucose [cytosol]. Glucose Transport via Sodium Symport, encoded by SLC5A11 or SLC5A3 or SLC5A2 or SLC5A10 or SLC5A12 or SLC5A9. MetaNetX MNXR100240.
- Hydrogen Ion [cytosol] + Hydrogen carbonate [extracellular space] + Sodium [extracellular space] + Chloride ion [cytosol] ⇌ Hydrogen Ion [extracellular space] + Hydrogen carbonate [cytosol] + Sodium [cytosol] + Chloride ion [extracellular space]. Bicarbonate Transport (HCl/ (Hcl/NaHCO3 Exchange), encoded by SLC4A8 or SLC4A10. MetaNetX MNXR101904.